Lactobacillus rhamnosus strain 870_LRHA (Tjmoutinho/Lactobacillus): genome-scale metabolic model of Lacticaseibacillus rhamnosus
File 47715.108.xml in the GitHub repository Tjmoutinho/Lactobacillus.

The model has 1117 reactions, 1166 metabolites and 623 genes. Metabolites by compartment: cytosol 1061, extracellular 105.
The model file names no subsystems; reactions are grouped by the subsystem or pathway that their identifiers have in BiGG, VMH, KEGG or MetaCyc, so a group may be only a fragment of its pathway.

Subsystems (reactions, genes):
- Reactions with no subsystem: 297, 226
- Transport: 111, 109
- Exchange and demand reactions: 106, 0
- Purine metabolism: 52, 40
- Pyrimidine metabolism: 45, 39
- Glycolysis / Gluconeogenesis: 23, 34
- Glycine, serine and threonine metabolism: 20, 23
- Pentose phosphate pathway: 18, 25
- Pentose and glucuronate interconversions: 17, 18
- Galactose metabolism: 15, 28
- Histidine metabolism: 15, 16
- Amino sugar and nucleotide sugar metabolism: 15, 18
- Porphyrin and chlorophyll metabolism: 14, 3
- Starch and sucrose metabolism: 12, 17
- Arginine and proline metabolism: 12, 8
- Alanine, aspartate and glutamate metabolism: 12, 13
- Fatty acid biosynthesis: 12, 5
- One carbon pool by folate: 11, 7
- Pantothenate and CoA biosynthesis: 10, 6
- Glycerophospholipid metabolism: 10, 9
- Pyruvate metabolism: 10, 20
- Nicotinate and nicotinamide metabolism: 10, 9
- Terpenoid backbone biosynthesis: 9, 11
- Cysteine and methionine metabolism: 9, 13
- Fructose and mannose metabolism: 9, 17
- Ubiquinone and other terpenoid-quinone biosynthesis: 9, 8
- Lysine biosynthesis: 8, 6
- Propanoate metabolism: 8, 11
- Glyoxylate and dicarboxylate metabolism: 8, 10
- Peptidoglycan biosynthesis: 7, 5
- Thiamine metabolism: 7, 10
- Naphthalene degradation: 7, 4
- Primary bile acid biosynthesis: 6, 2
- Vitamin B6 metabolism: 6, 4
- Phenylalanine, tyrosine and tryptophan biosynthesis: 6, 7
- Fatty acid elongation: 6, 1
- Inositol phosphate metabolism: 6, 6
- Anthocyanin biosynthesis: 6, 1
- Glutathione metabolism: 5, 6
- Streptomycin biosynthesis: 5, 5
- Sphingolipid metabolism: 4, 3
- Methane metabolism: 4, 10
- Atrazine degradation: 4, 2
- Retinol metabolism: 4, 4
- Valine, leucine and isoleucine degradation: 4, 2
- Folate biosynthesis: 4, 2
- Tryptophan metabolism: 4, 3
- Phenylalanine metabolism: 3, 6
- Citrate cycle (TCA cycle): 3, 2
- Glycerolipid metabolism: 3, 6
- Taurine and hypotaurine metabolism: 3, 4
- Geraniol degradation: 3, 1
- Riboflavin metabolism: 3, 2
- Carbon fixation in photosynthetic organisms: 3, 7
- Chloroalkane and chloroalkene degradation: 3, 4
- Drug metabolism - cytochrome P450: 3, 3
- Butanoate metabolism: 3, 3
- D-Glutamine and D-glutamate metabolism: 3, 3
- Limonene and pinene degradation: 2, 1
- glycerol-3-phosphate to cytochrome bo oxidase electron transfer: 2, 1
- beta-Alanine metabolism: 2, 3
- Fatty Acid Degradation: 2, 4
- Steroid biosynthesis: 2, 1
- Arachidonic acid metabolism: 2, 1
- Ether lipid metabolism: 2, 1
- Ascorbate and aldarate metabolism: 2, 3
- Polycyclic aromatic hydrocarbon degradation: 2, 1
- Lysine degradation: 2, 1
- D-Alanine metabolism: 2, 2
- Carotenoid biosynthesis: 2, 2
- Glycosphingolipid biosynthesis - ganglio series: 2, 2
- Benzoate degradation: 2, 2
- long-chain fatty acid activation: 2, 1
- Drug metabolism - other enzymes: 2, 2
- Tyrosine metabolism: 2, 5
- superpathway of chorismate metabolism: 2, 0
- glycine betaine biosynthesis IV (from glycine): 2, 0
- S-adenosyl-L-methionine cycle I: 1, 1
- superpathway of purines degradation in plants: 1, 1
- superpathway of (Kdo)2-lipid A biosynthesis: 1, 1
- (aminomethyl)phosphonate degradation: 1, 1
- Phosphonate and phosphinate metabolism: 1, 1
- 2-deoxy-D-glucose 6-phosphate degradation: 1, 1
- pyruvate fermentation to opines: 1, 1
- fructan biosynthesis: 1, 2
- glycerol degradation I: 1, 2
- citrate lyase activation: 1, 1
- Clavulanic acid biosynthesis: 1, 1
- Aminobenzoate degradation: 1, 1
- Synthesis and degradation of ketone bodies: 1, 1
- Lipoic acid metabolism: 1, 1
- succinoglycan biosynthesis: 1, 1
- Selenocompound metabolism: 1, 2
- Flavone and flavonol biosynthesis: 1, 1
- rubber biosynthesis: 1, 1
- Nitrogen metabolism: 1, 1
- sophoraflavanone G biosynthesis: 1, 1
- glycerol degradation V: 1, 3
- heterolactic fermentation: 1, 2
- ATP biosynthesis: 1, 5
- Lipopolysaccharide biosynthesis: 1, 1
- superpathway of methylglyoxal degradation: 1, 3
- aerobic respiration I (cytochrome c): 1, 1
- dibenzothiophene desulfurization: 1, 3
- lactose degradation II: 1, 1
- Cyanoamino acid metabolism: 1, 1
- ophiobolin F biosynthesis: 1, 3
- Metabolism of xenobiotics by cytochrome P450: 1, 3
- vicianin bioactivation: 1, 3
- L-lysine biosynthesis V: 1, 1
- superpathway of cytosolic glycolysis (plants), pyruvate dehydrogenase and TCA cycle: 1, 1
- Styrene degradation: 1, 1
- C5-Branched dibasic acid metabolism: 1, 1
- sedoheptulose bisphosphate bypass: 1, 2
- pentose phosphate pathway (oxidative branch) I: 1, 1
- 2'-deoxymugineic acid phytosiderophore biosynthesis: 1, 2
- superpathway of pentose and pentitol degradation: 1, 1
- enterobacterial common antigen biosynthesis: 1, 0
- poly(ribitol phosphate) wall teichoic acid biosynthesis I (B. subtilis): 1, 0
- L-isoleucine degradation I: 1, 0
- L-leucine degradation I: 1, 0

Biomass reaction GramPositiveBiomass auto biomass: 41.2914 ATP + 0.00793966 NAD + 0.00793966 NADP + 0.00793966 CoA + 0.00793966 FAD + 0.00793966 Pyridoxal phosphate + 0.00793966 S-Adenosyl-L-methionine + 0.261005 L-Glutamate + 0.00793966 Heme + 0.00793966 Mn2+ + 0.409331 Glycine + 0.00793966 Zn2+ + 0.267561 L-Alanine + 0.0424026 GTP + 0.323695 L-Lysine + 0.148326 L-Aspartate + 0.00793966 GSH + 0.00793966 Sulfate + 0.193398 L-Arginine + 0.0261242 CTP + 0.261005 L-Glutamine + 0.216753 L-Serine + 0.00793966 TPP + 0.00793966 Cu2+ + 0.113498 L-Methionine + 0.0282247 UTP + 0.00793966 Ca2+ + 0.0544956 L-Tryptophan + 0.176189 L-Phenylalanine + 41.257 H+ + 0.11104 L-Tyrosine + 0.056954 L-Cysteine + 0.00793966 Tetrahydrofolate + 0.00793966 Cl- + 0.34746 L-Leucine + 0.0143428 dATP + 0.00793966 Putrescine + 0.0819482 L-Histidine + 0.161028 L-Proline + 0.148326 L-Asparagine + 0.00793966 Co2+ + 0.307716 L-Valine + 0.186842 L-Threonine + 0.00793966 Calomide + 0.00793966 10-Formyltetrahydrofolate + 0.00793966 K+ + 0.00793966 Riboflavin + 0.0125315 dGTP + 0.00793966 Mg + 0.00793966 Spermidine + 0.270429 L-Isoleucine + 0.00793966 5-Methyltetrahydrofolate + 0.0125315 dCTP + 0.0143428 TTP + 0.00793966 Siroheme + 0.00180606 Bactoprenyl diphosphate + 0.00793966 Fe2+ + 0.00793966 fe3 + 0.00180606 tcam + 0.00793966 ACP + 0.00793966 2-Demethylmenaquinone 8 + 0.00793966 Menaquinone 8 + 0.00858713 phosphatidylethanolamine dioctadecanoyl + 0.00858713 Phosphatidylglycerol dioctadecanoyl + 0.00793966 Ubiquinone-8 + 0.00180606 Peptidoglycan polymer (n subunits) + 0.00180606 glycerol teichoic acid (n=45), linked, unsubstituted + 0.00180606 glycerol teichoic acid (n=45), linked, D-ala substituted + 0.00180606 glycerol teichoic acid (n=45), linked, glucose substituted + 0.00858713 Diisoheptadecanoylphosphatidylethanolamine + 0.00858713 Dianteisoheptadecanoylphosphatidylethanolamine + 0.00858713 Diisoheptadecanoylphosphatidylglycerol + 0.00858713 Dianteisoheptadecanoylphosphatidylglycerol + 0.00180606 Stearoyllipoteichoic acid (n=24), linked, unsubstituted + 0.00180606 Isoheptadecanoyllipoteichoic acid (n=24), linked, unsubstituted + 0.00180606 Anteisoheptadecanoyllipoteichoic acid (n=24), linked, unsubstituted + 0.00180606 Stearoyllipoteichoic acid (n=24), linked, glucose substituted + 0.00180606 Isoheptadecanoyllipoteichoic acid (n=24), linked, glucose substituted + 0.00180606 Anteisoheptadecanoyllipoteichoic acid (n=24), linked, glucose substituted + 0.00180606 Stearoyllipoteichoic acid (n=24), linked, N-acetyl-D-glucosamine + 0.00180606 Isoheptadecanoyllipoteichoic acid (n=24), linked, N-acetyl-D-glucosamine + 0.00180606 Anteisoheptadecanoyllipoteichoic acid (n=24), linked, N-acetyl-D-glucosamine + 0.00180606 Stearoyllipoteichoic acid (n=24), linked, D-alanine substituted + 0.00180606 Isoheptadecanoyllipoteichoic acid (n=24), linked, D-alanine substituted + 0.00180606 Anteisoheptadecanoyllipoteichoic acid (n=24), linked, D-alanine substituted + 0.00858713 Stearoylcardiolipin (B. subtilis) + 0.00858713 Isoheptadecanoylcardiolipin (B. subtilis) + 0.00858713 Anteisoheptadecanoylcardiolipin (B. subtilis) + Protein biosynthesis + DNA replication + RNA transcription => 45.354 H2O + 41.257 ADP + 41.2491 Phosphate + 0.184895 PPi + 0.00793966 Dimethylbenzimidazole + 0.00793966 Cobinamide + Biomass + 0.00793966 apo-ACP + 0.00722423 Peptidoglycan polymer (n-1 subunits)